PWY-8425 in an organism or community that the file does not name
Subsystem of GCA_900475675.1 (dienerlab/2026_strain_course), a genome-scale metabolic model of an organism or community that the file does not name. It holds 29 reactions and 1 gene.

1. Succinyl-CoA:acetyl-CoA C-acyltransferase (rxn00598_c0), EC 2.3.1.16, 2.3.1.9
   CoA + 3-Oxoadipyl-CoA -> Acetyl-CoA + Succinyl-CoA  (cytosol)

2. Acetyl-CoA:acetyl-CoA C-acetyltransferase (rxn00178_c0), EC 2.3.1.16, 2.3.1.9
   2 Acetyl-CoA <-> CoA + Acetoacetyl-CoA  (cytosol)

3. (R)-3-Hydroxybutanoyl-CoA:NADP+ oxidoreductase (rxn01453_c0), EC 1.1.1.36
   H+ + NADPH + Acetoacetyl-CoA -> NADP + (R)-3-Hydroxybutanoyl-CoA  (cytosol)
   Genes: LS483403_1_286

4. (S)-3-Hydroxybutanoyl-CoA:NADP+ oxidoreductase (rxn03861_c0), EC 1.1.1.36
   2 H+ + NADPH + Acetoacetyl-CoA -> NADP + 3-Hydroxybutanoyl-CoA  (cytosol)
   Genes: LS483403_1_286

5. 3_Hydroxybutyryl_CoA_reductase (rxn11381_c0), EC 1.1.1.36
   NAD + M_3_Hydroxybutyryl_CoA <-> 2 H+ + NADH + Acetoacetyl-CoA  (cytosol)
   Genes: LS483403_1_286

6. acetyl-CoA:propanoyl-CoA 2-C-acetyltransferase (rxn00676_c0), EC 2.3.1.16, 2.3.1.9
   Acetyl-CoA + Propionyl-CoA <-> CoA + 2-Methylacetoacetyl-CoA  (cytosol)

7. butanoyl-CoA:acetyl-CoA C-butanoyltransferase (rxn00874_c0), EC 2.3.1.16, 2.3.1.9
   Acetyl-CoA + Butyryl-CoA <-> CoA + 3-Oxohexanoyl-CoA  (cytosol)

8. (3R)-3-Hydroxyacyl-CoA:NADP+ oxidoreductase (rxn12770_c0), EC 1.1.1.36
   H+ + NADPH + 3-Oxohexanoyl-CoA <-> NADP + (R)-Hydroxyhexanoyl-CoA  (cytosol)
   Genes: LS483403_1_286

9. Octanoyl-CoA:acetyl-CoA C-acyltransferase (rxn02680_c0), EC 2.3.1.16, 2.3.1.9
   Acetyl-CoA + Octanoyl-CoA <-> CoA + 3-Oxodecanoyl-CoA  (cytosol)

10. (3R)-3-Hydroxyacyl-CoA:NADP+ oxidoreductase (rxn12767_c0), EC 1.1.1.36
   H+ + NADPH + 3-Oxodecanoyl-CoA <-> NADP + (R)-Hydroxydecanoyl-CoA  (cytosol)
   Genes: LS483403_1_286

11. myristoyl-CoA:acetylCoA C-myristoyltransferase (rxn02804_c0), EC 2.3.1.16, 2.3.1.9
   Acetyl-CoA + Myristoyl-CoA <-> CoA + 3-Oxopalmitoyl-CoA  (cytosol)

12. Decanoyl-CoA:acetyl-CoA C-acyltransferase (rxn03243_c0), EC 2.3.1.16, 2.3.1.9
   Acetyl-CoA + Decanoyl-CoA <-> CoA + 3-Oxododecanoyl-CoA  (cytosol)

13. (R)-Hydroxyacyl-CoA:NADP oxidoreductase (rxn12768_c0), EC 1.1.1.36
   H+ + NADPH + 3-Oxododecanoyl-CoA <-> NADP + (R)-3-Hydroxydodecanoyl-CoA  (cytosol)
   Genes: LS483403_1_286

14. Hexanoyl-CoA:acetyl-CoA C-acyltransferase (rxn03248_c0), EC 2.3.1.16, 2.3.1.9
   Acetyl-CoA + Hexanoyl-CoA <-> CoA + 3-Oxooctanoyl-CoA  (cytosol)

15. (3R)-3-Hydroxyacyl-CoA:NADP+ oxidoreductase (rxn12771_c0), EC 1.1.1.36
   H+ + NADPH + 3-Oxooctanoyl-CoA <-> NADP + (R)-Hydroxyoctanoyl-CoA  (cytosol)
   Genes: LS483403_1_286

16. rxn03796 (rxn03796_c0), EC 2.3.1.16, 2.3.1.9
   CoA + Benzoyl acetyl-CoA <-> H+ + Acetyl-CoA + Benzoyl-CoA  (cytosol)

17. Acyl-CoA:acetyl-CoA C-acyltransferase (rxn05831_c0), EC 2.3.1.16, 2.3.1.9
   Acetyl-CoA + Acyl-CoA <-> CoA + 3-Oxoacyl-CoA  (cytosol)

18. (3R)-3-Hydroxyacyl-CoA:NADP+ oxidoreductase (rxn06038_c0), EC 1.1.1.36
   NADP + (R)-3-Hydroxyacyl-CoA <-> H+ + NADPH + 3-Oxoacyl-CoA  (cytosol)

19. Lauroyl-CoA:acetyl-CoA C-acyltransferase (rxn06510_c0), EC 2.3.1.16, 2.3.1.9
   Acetyl-CoA + Lauroyl-CoA <-> CoA + 3-Oxotetradecanoyl-CoA  (cytosol)

20. (3R)-3-Hydroxyacyl-CoA:NADP+ oxidoreductase (rxn12769_c0), EC 1.1.1.36
   H+ + NADPH + 3-Oxotetradecanoyl-CoA <-> NADP + (R)-3-hydroxytetradecanoyl-coa  (cytosol)
   Genes: LS483403_1_286

21. rxn07681 (rxn07681_c0), EC 2.3.1.16, 2.3.1.9
   Acetyl-CoA + OPC6-CoA <-> CoA + 3-Oxo-OPC8-CoA  (cytosol)

22. rxn07685 (rxn07685_c0), EC 2.3.1.16, 2.3.1.9
   Acetyl-CoA + OPC4-CoA <-> CoA + 3-Oxo-OPC6-CoA  (cytosol)

23. rxn07689 (rxn07689_c0), EC 2.3.1.16, 2.3.1.9
   Acetyl-CoA + (+)-7-Isojasmonic acid CoA <-> CoA + 3-Oxo-OPC4-CoA  (cytosol)

24. rxn07727 (rxn07727_c0), EC 2.3.1.16, 2.3.1.9
   Acetyl-CoA + (4Z,7Z,10Z,13Z,16Z,19Z)-Docosahexaenoyl-CoA <-> CoA + (6Z,9Z,12Z,15Z,18Z,21Z)-3-Oxotetracosahexa-6,9,12,15,18,21-enoyl-CoA  (cytosol)

25. rxn07743 (rxn07743_c0), EC 2.3.1.16, 2.3.1.9
   Acetyl-CoA + (4Z,7Z,10Z,13Z,16Z)-Docosapentaenoyl-CoA <-> CoA + (6Z,9Z,12Z,15Z,18Z)-3-Oxotetracosapenta-6,9,12,15,18-enoyl-CoA  (cytosol)

26. 7-methyl-3-oxo-6-octenoyl-CoA:acetyl-CoA C-acyltransferase (rxn07880_c0), EC 2.3.1.16, 2.3.1.9
   CoA + 7-Methyl-3-oxo-6-octenoyl-CoA <-> Acetyl-CoA + 5-Methylhex-4-enoyl-CoA  (cytosol)

27. 3-methylcrotonyl-CoA:acetyl-CoA C-acyltransferase (rxn07884_c0), EC 2.3.1.16, 2.3.1.9
   CoA + 5-Methyl-3-oxo-4-hexenoyl-CoA <-> H+ + Acetyl-CoA + Dimethylacryloyl-CoA  (cytosol)

28. acetyl-CoA C-acyltransferase, putative / 3-ketoacyl-CoA thiolase, putative (rxn03288_c0), EC 2.3.1.16, 2.3.1.9
   CoA + 3alpha,7alpha-Dihydroxy-5beta-24-oxocholestanoyl-CoA -> Propionyl-CoA + Chenodeoxyglycocholoyl-CoA  (cytosol)

29. 3-ketoacyl-CoA thiolase (rxn08767_c0), EC 2.3.1.16, 2.3.1.9
   CoA + 3-Oxostearoyl-CoA -> H+ + Acetyl-CoA + Palmitoyl-CoA  (cytosol)